Alanine, aspartate and glutamate metabolism in Streptococcus equi subsp. equi
Subsystem of 148942.549 (emmamglass/PATHGENN), a genome-scale metabolic model of Streptococcus equi subsp. equi. It holds 10 reactions and 14 genes.
The model file names no subsystems; reactions are grouped by the subsystem or pathway that their identifiers have in BiGG, VMH, KEGG or MetaCyc, so a group may be only a fragment of its pathway.
Gene identifiers with a prefix, such as sez:Sez_1090, appear to be sequence matches in KEGG and can belong to other species.

- H2O + NADP + L-Glutamate ⇌ NADPH + NH3 + 2-Oxoglutarate + H+ in the cytosol. Glutamate Dehydrogenase 2 (EC 1.4.1.3, 1.4.1.4), encoded by sez:Sez_1090.
- 2-Oxoglutarate + L-Aspartate ⇌ Oxaloacetate + L-Glutamate in the cytosol. 2-oxoglutarate-glutamate aminotransferase (EC 2.6.1.1), encoded by barb:AOA66_0838.
- ATP + NH3 + L-Glutamate → ADP + Phosphate + L-Glutamine + H+ in the cytosol. Glutamate-Ammonia Ligase (EC 6.3.1.2), encoded by sez:Sez_0278.
- H2O + L-Glutamine → NH3 + L-Glutamate in the cytosol. GLUN (EC 3.5.1.2, 3.5.1.38, 6.3.5.4), encoded by seq:SZO_08470 or haxi:HAALTHF_04080n or sezo:SeseC_01475.
- 2-Oxoglutarate + L-Alanine ⇌ Pyruvate + L-Glutamate in the cytosol. ALT (EC 2.6.1.2), encoded by seq:SZO_15930.
- L-Glutamine + D-fructose-6-phosphate ⇌ L-Glutamate + D-Glucosamine phosphate in the cytosol. Glucosamine--Fructose-6-Phosphate Aminotransferase (Isomerizing) (EC 2.6.1.16), encoded by mas:Mahau_0167 or seq:SZO_10800.
- L-Aspartate ⇌ Fumarate + NH3 in the cytosol. L-Aspartate ammonia-lyase (EC 3.5.1.38, 4.3.1.1), encoded by nev:NTE_00759.
- L-Asparagine + 2-Oxo acid ⇌ 2-Oxosuccinamate + L-Amino acid in the cytosol. L-Asparagine:2-oxo-acid aminotransferase (EC 2.6.1.14), encoded by sez:Sez_0727.
- ATP + NH3 + L-Aspartate → PPi + AMP + 2 H+ + L-Asparagine in the cytosol. L-Aspartate:ammonia ligase (AMP-forming) (EC 6.3.1.1, 6.3.5.4), encoded by sez:Sez_0574.
- H2O + L-Asparagine → NH3 + L-Aspartate in the cytosol. ASNN (EC 3.5.1.1, 3.5.1.38), encoded by seu:SEQ_0455 or lec:LGMK_02530.